One subsystem of AGORA2 Bifidobacterium breve 2L, a genome-scale metabolic model of Bifidobacterium breve 2L, version 2.01: 11 reactions and 10 genes.

1. adenylsuccinate lyase, EC 4.3.2.2
   N6-(1,2-Dicarboxyethyl)-AMP <=> AMP + Fumarate  (cytosol)
   Genes: B2L_RS06490
   Rhea 16856; KEGG R01083; MetaNetX MNXR95493

2. adenylosuccinate lyase, EC 4.3.2.2
   (S)-2-[5-Amino-1-(5-phospho-D-ribosyl)imidazole-4-carboxamido]succinate <=> 5-Amino-1-(5-Phospho-D-ribosyl)imidazole-4-carboxamide + Fumarate  (cytosol)
   Genes: B2L_RS06490
   MetaNetX MNXR95494

3. Phosphoribosylaminoimidazolecarboxamide Formyltransferase, EC 2.1.2.3
   10-Formyltetrahydrofolate + 5-Amino-1-(5-Phospho-D-ribosyl)imidazole-4-carboxamide <=> 5-Formamido-1-(5-phospho-D-ribosyl)imidazole-4-carboxamide + 5,6,7,8-Tetrahydrofolate  (cytosol)
   Genes: B2L_RS03040 and B2L_RS03040
   Rhea 22195; KEGG R04560; MetaNetX MNXR95639

4. IMP Cyclohydrolase, EC 2.1.2.3, 3.5.4.10
   H2O + IMP <=> 5-Formamido-1-(5-phospho-D-ribosyl)imidazole-4-carboxamide  (cytosol)
   Genes: B2L_RS03040 and B2L_RS03040
   Rhea 18448; KEGG R01127; MetaNetX MNXR100783

5. Glutamine Phosphoribosyldiphosphate Amidotransferase, EC 2.4.2.14
   L-glutamine + H2O + 5-Phospho-alpha-D-ribose 1-diphosphate => L-glutamate + Diphosphate + 5-Phospho-beta-D-ribosylamine  (cytosol)
   Genes: B2L_RS04015
   Rhea 14908; KEGG R01072; MetaNetX MNXR100287

6. phosphoribosylglycinamide synthetase, EC 6.3.4.13
   ATP + Glycine + 5-Phospho-beta-D-ribosylamine => ADP + N1-(5-Phospho-D-ribosyl)glycinamide + H+ + phosphate  (cytosol)
   Genes: B2L_RS04005
   MetaNetX MNXR69784

7. GAR transformylase-T, EC 2.1.2.-
   ATP + Formate + N1-(5-Phospho-D-ribosyl)glycinamide => ADP + N2-Formyl-N1-(5-phospho-D-ribosyl)glycinamide + H+ + phosphate  (cytosol)
   Genes: B2L_RS04055
   MetaNetX MNXR2552

8. Phosphoribosylformylglycinamidine Synthase, EC 6.3.5.3
   ATP + N2-Formyl-N1-(5-phospho-D-ribosyl)glycinamide + L-glutamine + H2O => ADP + 2-(Formamido)-N1-(5-phospho-D-ribosyl)acetamidine + L-glutamate + H+ + phosphate  (cytosol)
   Genes: B2L_RS04045 and unknown gene and B2L_RS04045
   MetaNetX MNXR103165

9. phosphoribosylaminoimidazole synthase, EC 6.3.3.1
   ATP + 2-(Formamido)-N1-(5-phospho-D-ribosyl)acetamidine => ADP + 5-amino-1-(5-phospho-D-ribosyl)imidazole + 2 H+ + phosphate  (cytosol)
   Genes: B2L_RS04010
   MetaNetX MNXR103157

10. Phosphoribosylaminoimidazole carboxylase, EC 4.1.1.21
   5-amino-1-(5-phospho-D-ribosyl)imidazole + ATP + Bicarbonate => 5-amino-1-(5-phospho-D-ribosyl)imidazole-4-carboxylate + ADP + H+ + phosphate  (cytosol)
   Genes: B2L_RS03950 and B2L_RS03945
   MetaNetX MNXR79878

11. phosphoribosylaminoimidazolesuccinocarboxamide synthase, EC 6.3.2.6
   5-amino-1-(5-phospho-D-ribosyl)imidazole-4-carboxylate + L-aspartate + ATP => (S)-2-[5-Amino-1-(5-phospho-D-ribosyl)imidazole-4-carboxamido]succinate + ADP + H+ + phosphate  (cytosol)
   Genes: B2L_RS04050
   MetaNetX MNXR103158

Genes: B2L_RS06490, B2L_RS03040, B2L_RS03950, B2L_RS03945, B2L_RS04055, B2L_RS04015, B2L_RS04005, B2L_RS04010, B2L_RS04050, B2L_RS04045

Subsystem: Purine synthesis